One subsystem of 1225197.5 (emmamglass/PATHGENN), a genome-scale metabolic model of Streptococcus mutans B04Sm5: 4 reactions and 4 genes.
The model file names no subsystems; reactions are grouped by the subsystem or pathway that their identifiers have in BiGG, VMH, KEGG or MetaCyc, so a group may be only a fragment of its pathway.
The model names genes by KEGG entries, such as dga:DEGR_01000. These are probably homologs, not this organism's own genes.

reaction | equation | compartment | EC | gene rule | PMID
Biotin:CoA ligase (AMP-forming) | BIOT + ATP => Biotinyl-5-AMP + PPi | cytosol | 6.2.1.11, 6.3.4.10, 6.3.4.11 | dga:DEGR_01000 or smut:SMUGS5_07105 | -
Biotinyl-5'-AMP:apo-[carboxylase] ligase (AMP-forming) | Apo-[carboxylase] + Biotinyl-5-AMP <=> Holo-[carboxylase] + AMP + 2 H+ | cytosol | 6.3.4.10, 6.3.4.11, 6.3.4.15 | dga:DEGR_01000 or smut:SMUGS5_07105 | -
7,8-Diaminononanoate:carbon-dioxide cyclo-ligase | 7-8-Diaminononanoate + ATP + CO2 => Dethiobiotin + ADP + Phosphate + 3 H+ | cytosol | 6.3.3.3 | sgl:SG1466 | -
S-Adenosyl-L-Methionine:Malonyl-Coa O-Methyltransferase | S-Adenosyl-L-methionine + Malonyl-CoA <=> Malonyl-CoA methyl ester + S-Adenosyl-homocysteine | cytosol | 2.1.1.197 | bmd:BMD_3695 | -

Genes: dga:DEGR_01000, smut:SMUGS5_07105, sgl:SG1466, bmd:BMD_3695

Subsystem: Biotin metabolism